Acarbose and validamycin biosynthesis - Dickeya fangzhongdai ND14b
KEGG pathway ced00525
Organism: Dickeya fangzhongdai ND14b (Prokaryotes > Bacteria > Enterobacteria > Dickeya)
Derived from the reference map by orthology, which does not show that the pathway is active here.
Class: Metabolism > Biosynthesis of other secondary metabolites

Reactions
D-Glucose 1-phosphate => dTDP-glucose. dTTP + D-Glucose 1-phosphate <=> Diphosphate + dTDP-glucose (R02328, EC 2.7.7.24). Catalysed by glucose-1-phosphate thymidylyltransferase: LH89_05555.
dTDP-glucose => dTDP-4-oxo-6-deoxy-D-glucose. dTDP-glucose <=> dTDP-4-oxo-6-deoxy-D-glucose + H2O (R06513, EC 4.2.1.46). Catalysed by dTDP-glucose 4,6-dehydratase: LH89_05560.
